Path2Models BMID000000141238: Propanoate metabolism
Organism: Bacillus cereus subsp. cytotoxis (strain NVH 391-98)
24 reactions and 37 genes.
The model assigns no subsystems; reactions are grouped by the KEGG pathway of their KEGG reaction, so a group may be only a fragment of its pathway. Arrows are two-way because the pipeline did not curate directions.

- methylglyoxal + phosphate ⇌ glycerone phosphate in the intracellular. glycerone-phosphate phosphate-lyase (methylglyoxal-forming) (EC 4.2.3.3), encoded by mgsA [Bcer98_1257] or MetaCyc_GH2A_1369_MONOMER.
- H(+) + malonyl-CoA(5-) + ADP + phosphate ⇌ acetyl-CoA(4-) + ATP + bicarbonate in the intracellular. Acetyl-CoA:carbon-dioxide ligase (ADP-forming) (EC 6.4.1.2), encoded by BCER98_RS09330 [Bcer98_1803] or BCER98_RS09335 [Bcer98_1804] or accC [Bcer98_2877] or accB [Bcer98_2878] or accA [Bcer98_3284] or accD [Bcer98_3285].
- CoA + acetoacetyl-CoA(4-) ⇌ 2 acetyl-CoA(4-) in the intracellular. Acetyl-CoA:acetyl-CoA C-acetyltransferase (EC 2.3.1.16, 2.3.1.9), encoded by BCER98_RS13770 [Bcer98_2722] or BCER98_RS22035 [Bcer98_3865].
- CoA + 3-oxopropanoate + NAD(+) ⇌ NADH(2-) + CO(2) + acetyl-CoA(4-) in the intracellular. 3-Oxopropanoate:NAD+ oxidoreductase (decarboxylating, CoA-acetylating) (EC 1.2.1.-, 1.2.1.18, 1.2.1.27), encoded by BCER98_RS08965 [Bcer98_1729] or MetaCyc_GH2A_1842_MONOMER.
- CO(2) + acetyl-CoA(4-) + NADPH ⇌ CoA + 3-oxopropanoate + NADP(+) in the intracellular. 3-Oxopropanoate:NADP+ oxidoreductase (decarboxylating, CoA-acetylating) (EC 1.2.1.-, 1.2.1.18), encoded by BCER98_RS08965 [Bcer98_1729].
- 3-oxopropanoate + L-glutamate ⇌ beta-alanine zwitterion + 2-oxoglutarate in the intracellular. beta-alanine:2-oxoglutarate aminotransferase (EC 2.6.1.19, 2.6.1.55), encoded by BCER98_RS07775 [Bcer98_1481] or gabT [Bcer98_0303] or MetaCyc_GH2A_373_MONOMER.
- 3-oxopropanoate + L-alanine zwitterion ⇌ beta-alanine zwitterion + pyruvate in the intracellular. L-Alanine:3-oxopropanoate aminotransferase (EC 2.6.1.18), encoded by gabT [Bcer98_0303] or BCER98_RS07775 [Bcer98_1481].
- pyruvate + succinate(2-) ⇌ (2S,3R)-3-hydroxybutane-1,2,3-tricarboxylate in the intracellular. (2S,3R)-3-hydroxybutane-1,2,3-tricarboxylate pyruvate-lyase (succinate-forming) (EC 4.1.3.30), encoded by prpB [Bcer98_1726] or MetaCyc_GH2A_1839_MONOMER.
- (2S,3R)-3-hydroxybutane-1,2,3-tricarboxylate ⇌ (Z)-but-2-ene-1,2,3-tricarboxylate + H2O in the intracellular. (2S,3R)-3-Hydroxybutane-1,2,3-tricarboxylate hydro-lyase (EC 4.2.1.99), encoded by MetaCyc_GH2A_2373_MONOMER.
- (2R,3S)-2-methylcitrate ⇌ (Z)-but-2-ene-1,2,3-tricarboxylate + H2O in the intracellular. 2-Hydroxybutane-1,2,3-tricarboxylate hydro-lyase (EC 4.2.1.79), encoded by prpD [Bcer98_1725].
- H(+) + malonyl-CoA(5-) + NADPH ⇌ CoA + 3-oxopropanoate + NADP(+) in the intracellular. 3-oxopropanoate:NADP+ oxidoreductase (CoA-malonylating) (EC 1.2.1.-, 1.2.1.18, 1.2.1.75), encoded by BCER98_RS08965 [Bcer98_1729].
- acetoacetate + acetyl-CoA(4-) ⇌ acetoacetyl-CoA(4-) + acetate in the intracellular. Acetoacetyl-CoA:acetate CoA-transferase (EC 2.8.3.8), encoded by BCER98_RS08755 [Bcer98_1683] or BCER98_RS08760 [Bcer98_1684].
- CoA + NAD(+) + (S)-methylmalonate semialdehyde ⇌ NADH(2-) + CO(2) + propionyl-CoA(4-) in the intracellular. (S)-Methylmalonate semialdehyde:NAD+ oxidoreductase (CoA-propanoylating) (EC 1.2.1.27), encoded by BCER98_RS08965 [Bcer98_1729].
- H(+) + NADH(2-) + (R)-methylmalonyl-CoA(5-) ⇌ CoA + NAD(+) + (S)-methylmalonate semialdehyde in the intracellular. 3-Oxopropanoate:NAD+ oxidoreductase (decarboxylating, CoA-acetylating) (EC 1.2.1.18), encoded by BCER98_RS08965 [Bcer98_1729].
- H(+) + NADH(2-) + 2-oxobutanoate ⇌ 2-hydroxybutyrate + NAD(+) in the intracellular. 2-Hydroxybutyrate:NAD+ oxidoreductase (EC 1.1.1.27), encoded by BCER98_RS07790 [Bcer98_1484] or BCER98_RS17615 [Bcer98_3505] or BCER98_RS18165 [Bcer98_3591].
- H(+) + NADH(2-) + propanal ⇌ propan-1-ol + NAD(+) in the intracellular. Propane-1,3-diol:NAD+ 1-oxidoreductase (EC 1.1.1.1, 1.1.1.202), encoded by MetaCyc_GH2A_879_MONOMER or MetaCyc_GH2A_1722_MONOMER or MetaCyc_GH2A_2041_MONOMER or MetaCyc_GH2A_3795_MONOMER.
- CoA + propanoyl phosphate ⇌ propionyl-CoA(4-) + phosphate in the intracellular. propanoyl-CoA:phosphate propanoyltransferase (EC 2.3.1.8, 2.3.1.n10), encoded by pta [Bcer98_3908].
- formate + propionyl-CoA(4-) ⇌ CoA + 2-oxobutanoate in the intracellular. propanoyl-CoA:formate C-propanoyltransferase (EC 2.3.1.54), encoded by pflB [Bcer98_0431].
- H(+) + AMP + propionyl-CoA(4-) ⇌ CoA + propanoyl-AMP(1-) in the intracellular. Propionyladenylate:CoA propionyltransferase (EC 6.2.1.1, 6.2.1.17), encoded by BCER98_RS09355 [Bcer98_1808] or mbcS [Bcer98_3317] or acsA [Bcer98_3335].
- H(+) + ATP + propionate ⇌ diphosphate(3-) + propanoyl-AMP(1-) in the intracellular. ATP:propanoate adenylyltransferase (EC 2.8.3.1, 6.2.1.1, 6.2.1.17), encoded by BCER98_RS09355 [Bcer98_1808] or mbcS [Bcer98_3317] or acsA [Bcer98_3335].
- ATP + propionate ⇌ propanoyl phosphate + ADP in the intracellular. ATP:propanoate phosphotransferase (EC 2.7.2.1, 2.7.2.15), encoded by ackA [Bcer98_3310].
- H(+) + CoA + 3-hydroxypropanoate ⇌ 3-hydroxypropanoyl-CoA(4-) + H2O in the intracellular. R03158 (EC 3.1.2.4), encoded by MetaCyc_GH2A_1845_MONOMER.
- ADP + phosphate + succinyl-CoA(5-) ⇌ CoA + succinate(2-) + ATP in the intracellular. Succinate:CoA ligase (ADP-forming) (EC 6.2.1.4, 6.2.1.5), encoded by sucD [Bcer98_2487] or sucC [Bcer98_2488].
- H(+) + CoA + succinate(2-) + GTP ⇌ GDP(2-) + phosphate + succinyl-CoA(5-) in the intracellular. Succinate:CoA ligase (GDP-forming) (EC 6.2.1.4), encoded by sucD [Bcer98_2487] or sucC [Bcer98_2488].

Genes: sucD, sucC, BCER98_RS13770, BCER98_RS22035, BCER98_RS08965, MetaCyc_GH2A_1842_MONOMER, BCER98_RS07775, gabT, MetaCyc_GH2A_373_MONOMER, mgsA, MetaCyc_GH2A_1369_MONOMER, BCER98_RS09330, BCER98_RS09335, accC, accB, accA, accD, pta, pflB, prpD, BCER98_RS09355, mbcS, acsA, ackA, prpB, MetaCyc_GH2A_1839_MONOMER, BCER98_RS08755, BCER98_RS08760, BCER98_RS07790, BCER98_RS17615, BCER98_RS18165, MetaCyc_GH2A_879_MONOMER, MetaCyc_GH2A_1722_MONOMER, MetaCyc_GH2A_2041_MONOMER, MetaCyc_GH2A_3795_MONOMER, MetaCyc_GH2A_2373_MONOMER, MetaCyc_GH2A_1845_MONOMER